Organism: Saccharomyces cerevisiae S288C
Source: YMDB

## Proteins
Probable 1-acyl-sn-glycerol-3-phosphate acyltransferase (SLC1, YDL052C, P33333); Glycerol-3-phosphate O-acyltransferase 1 (GPT1, YBL011W, P32784); Glycerol-3-phosphate O-acyltransferase 2 (GPT2, YKR067W, P36148); Lysophospholipid acyltransferase (ALE1, YOR175C, Q08548); CDP-diacylglycerol--glycerol-3-phosphate 3-phosphatidyltransferase (PGS1, YCL004W, P25578); Phosphatidate cytidylyltransferase (CDS1, YBR029C, P38221); Cardiolipin synthase (CRD1, YDL142C, Q07560); Lipase 5 (TGL5, YOR081C, Q12043); Lipase 4 (TGL4, YKR089C, P36165); Phosphatidylglycerophosphatase GEP4, mitochondrial (GEP4, YHR100C, P38812); Taz1p (N1NWI7); Cld1p (N1P9W4); Mitochondrial distribution and morphology protein 35 (MDM35, YKL053C-A, O60200); Mitochondrial distribution and morphology protein 10 (MDM10, YAL010C, P18409); Maintenance of mitochondrial morphology protein 1 (MMM1, YLL006W, P41800); Mitochondrial distribution and morphology protein 34 (MDM34, YGL219C, P53083); Phosphatidate cytidylyltransferase, mitochondrial (TAM41, YGR046W, P53230); Protein UPS1, mitochondrial (UPS1, YLR193C, Q05776); Lysophosphatidic acid:oleoyl-CoA acyltransferase 1 (LOA1, YPR139C, Q06508); Mitochondrial distribution and morphology protein 12 (MDM12, YOL009C, Q92328)

## Metabolites
Coenzyme A; Glycerol 3-phosphate; Pyrophosphate; LPA(16:0/0:0); Cytidine triphosphate; Palmityl-CoA; Dihydroxyacetone phosphate; Cytidine monophosphate; NADPH; NADP; hexadec-2-enoyl-CoA; palmitoyl-CoA; hydron; water; phosphate; PA(16:0/16:1(9Z)); CL(14:0/16:0/14:0/16:0); 1-MLCL(0:0/16:0/16:0/16:0); 2-MLCL(16:0/16:0/16:0/0:0); CDP-DG(14:0/16:0); PA(14:0/16:0); PGP(14:0/16:0); PG(14:0/16:0); Glycerone phosphate

## Reactions of these enzymes among the pathway's metabolites
1. PA(14:0/16:0) + Hydrogen Ion + Cytidine triphosphate => Pyrophosphate + CDP-DG(14:0/16:0); enzyme: Phosphatidate cytidylyltransferase (CDS1), Phosphatidate cytidylyltransferase, mitochondrial (TAM41)
2. CDP-DG(14:0/16:0) + Glycerol 3-phosphate => PGP(14:0/16:0) + Hydrogen Ion + Cytidine monophosphate; enzyme: CDP-diacylglycerol--glycerol-3-phosphate 3-phosphatidyltransferase (PGS1)
3. PGP(14:0/16:0) + Water => Phosphate + PG(14:0/16:0); enzyme: Phosphatidylglycerophosphatase GEP4, mitochondrial (GEP4)
4. PG(14:0/16:0) + CDP-DG(14:0/16:0) => Cytidine monophosphate + Hydrogen Ion + CL(14:0/16:0/14:0/16:0); enzyme: Cardiolipin synthase (CRD1)
5. CL(14:0/16:0/14:0/16:0) => 1-MLCL(0:0/16:0/16:0/16:0); enzyme: Cld1p (N1P9W4)
6. 2-MLCL(16:0/16:0/16:0/0:0) => CL(14:0/16:0/14:0/16:0); enzyme: Taz1p (N1NWI7)

Pathway: Cardiolipin Biosynthesis CL(14:0/16:0/14:0/16:0) (PW008955)